GCF_001421965 (apachecolab/GEM-Generation-Pipeline): Pentose phosphate pathway
Organism: an organism or community that the file does not name
12 reactions and 13 genes.
The model file names no subsystems; reactions are grouped by the subsystem or pathway that their identifiers have in BiGG, VMH, KEGG or MetaCyc, so a group may be only a fragment of its pathway.

1. Sedoheptulose 1,7-bisphosphate D-glyceraldehyde-3-phosphate-lyase (FBA3), EC 4.1.2.13
   Sedoheptulose 1,7-bisphosphate <=> Dihydroxyacetone phosphate + D-Erythrose 4-phosphate  (cytosol)
   Genes: WP_055999413.1

2. Transaldolase (TALA), EC 2.2.1.2
   Glyceraldehyde 3-phosphate + Sedoheptulose 7-phosphate <=> D-Erythrose 4-phosphate + D-Fructose 6-phosphate  (cytosol)
   Genes: WP_056002852.1

3. Transketolase (TKT2), EC 2.2.1.1
   D-Erythrose 4-phosphate + D-Xylulose 5-phosphate <=> D-Fructose 6-phosphate + Glyceraldehyde 3-phosphate  (cytosol)
   Genes: WP_056000098.1 or WP_082449640.1 or WP_235519726.1 or (WP_082449640.1 and WP_235519726.1)

4. Transketolase (TKT1), EC 2.2.1.1
   Alpha-D-Ribose 5-phosphate + D-Xylulose 5-phosphate <=> Glyceraldehyde 3-phosphate + Sedoheptulose 7-phosphate  (cytosol)
   Genes: WP_056000098.1 or WP_082449640.1 or WP_235519726.1 or (WP_082449640.1 and WP_235519726.1)

5. Glucose 6-phosphate dehydrogenase (G6PDH2r), EC 1.1.1.363, 1.1.1.49
   D-Glucose 6-phosphate + NADP+ <=> 6-phospho-D-glucono-1,5-lactone + H+ + NADPH  (cytosol)
   Genes: WP_055994974.1

6. 6-phosphogluconolactonase (PGL), EC 3.1.1.31
   6-phospho-D-glucono-1,5-lactone + H2O => 6-Phospho-D-gluconate + H+  (cytosol)
   Genes: WP_055994977.1 or WP_056001809.1

7. 6-phosphogluconate dehydratase (EDD), EC 4.2.1.12
   6-Phospho-D-gluconate => 2-Dehydro-3-deoxy-D-gluconate 6-phosphate + H2O  (cytosol)
   Genes: WP_055994980.1

8. 2-dehydro-3-deoxy-phosphogluconate aldolase (EDA), EC 4.1.2.14, 4.1.2.55
   2-Dehydro-3-deoxy-D-gluconate 6-phosphate => Glyceraldehyde 3-phosphate + Pyruvate  (cytosol)
   Genes: WP_055994986.1

9. Glucose 6 phosphate isomerase (G6PI), EC 5.1.3.15, 5.3.1.9
   D-Glucose 6-phosphate <=> Beta D glucose 6 phosphate  (cytosol)
   Genes: WP_235531636.1

10. Beta-D-Glucose-6-phosphate NADP+ 1-oxoreductase (G6PBDH), EC 1.1.1.363, 1.1.1.49
   Beta D glucose 6 phosphate + NADP+ => 6-phospho-D-glucono-1,5-lactone + H+ + NADPH  (cytosol)
   Genes: WP_055994974.1

11. Ribose-5-phosphate isomerase (RPI), EC 5.3.1.6
   Alpha-D-Ribose 5-phosphate <=> D-Ribulose 5-phosphate  (cytosol)
   Genes: WP_056002228.1

12. Ribulose 5-phosphate 3-epimerase (RPE), EC 5.1.3.1
   D-Ribulose 5-phosphate <=> D-Xylulose 5-phosphate  (cytosol)
   Genes: WP_056001066.1